One subsystem of Tepidimicrobiaceae_MAG_09_testmultiplegenomes (TheMEMOLab/SalmonMicrobialGenomeAtlas_SMGA), a genome-scale metabolic model of an organism or community that the file does not name: 45 reactions and 6 genes.

1. 10-methyl-3-hydroxy-dodecanoyl-ACP hydro-lyase
   10-methyl-3-hydroxy-dodecanoyl-ACP => 10-methyl-trans-dodec-2-enoyl-ACP + H2O  (cytosol)
   Genes: Tepidimicrobiaceae_MAG_09__testmultiplegenomes.RAST.CDS.2191

2. 11-methyl-3-hydroxy-dodecanoyl-ACP hydro-lyase
   11-methyl-3-hydroxy-dodecanoyl-ACP => 11-methyl-trans-dodec-2-enoyl-ACP + H2O  (cytosol)
   Genes: Tepidimicrobiaceae_MAG_09__testmultiplegenomes.RAST.CDS.2191

3. 3-hydroxyacyl-[acyl-carrier-protein] dehydratase (n-C12:1), EC 4.2.1.61
   (R)-3-hydroxy-cis-dodec-5-enoyl-[acyl-carrier protein] => H2O + trans-3-cis-5-dodecenoyl-[acyl-carrier protein]  (cytosol)
   Genes: Tepidimicrobiaceae_MAG_09__testmultiplegenomes.RAST.CDS.2191

4. 3-hydroxyacyl-[acyl-carrier-protein] dehydratase (n-C14:1), EC 4.2.1.61
   (R)-3-hydroxy-cis-myristol-7-eoyl-[acyl-carrier protein] => H2O + trans-3-cis-7-myristoleoyl-[acyl-carrier protein]  (cytosol)
   Genes: Tepidimicrobiaceae_MAG_09__testmultiplegenomes.RAST.CDS.2191

5. 14-methyl-3-hydroxy-hexa-decanoyl-ACP hydro-lyase
   14-methyl-3-hydroxy-hexa-decanoyl-ACP => 14-methyl-trans-hexa-dec-2-enoyl-ACP + H2O  (cytosol)
   Genes: Tepidimicrobiaceae_MAG_09__testmultiplegenomes.RAST.CDS.2191

6. 15-methyl-3-hydroxy-hexa-decanoyl-ACP hydro-lyase
   15-methyl-3-hydroxy-hexa-decanoyl-ACP => 15-methyl-trans-hexa-dec-2-enoyl-ACP + H2O  (cytosol)
   Genes: Tepidimicrobiaceae_MAG_09__testmultiplegenomes.RAST.CDS.2191

7. 4-methyl-3-hydroxy-hexanoyl-ACP hydro-lyase
   4-methyl-3-hydroxy-hexanoyl-ACP => 4-methyl-trans-hex-2-enoyl-ACP + H2O  (cytosol)
   Genes: Tepidimicrobiaceae_MAG_09__testmultiplegenomes.RAST.CDS.2191

8. 5-methyl-3-hydroxy-hexanoyl-ACP hydro-lyase
   5-methyl-3-hydroxy-hexanoyl-ACP => 5-methyl-trans-hex-2-enoyl-ACP + H2O  (cytosol)
   Genes: Tepidimicrobiaceae_MAG_09__testmultiplegenomes.RAST.CDS.2191

9. 7-methyl-3-hydroxy-octanoyl-ACP hydro-lyase
   7-methyl-3-hydroxy-octanoyl-ACP => 7-methyl-trans-oct-2-enoyl-ACP + H2O  (cytosol)
   Genes: Tepidimicrobiaceae_MAG_09__testmultiplegenomes.RAST.CDS.2191

10. beta-ketoacyl-ACP synthase, EC 2.3.1.-, 2.3.1.179, 2.3.1.180
   Acetyl-ACP + H+ + Malonyl-[acyl-carrier protein] => acyl carrier protein + Acetoacetyl-ACP + CO2  (cytosol)
   Genes: Tepidimicrobiaceae_MAG_09__testmultiplegenomes.RAST.CDS.2197

11. acyl-[acyl-carrier-protein] synthetase  (n-C14:1), EC 6.2.1.20
   acyl carrier protein + ATP + tetradecenoate (n-C14:1) => AMP + Diphosphate + cis-tetradec-7-enoyl-[acyl-carrier protein] (n-C14:1)  (cytosol)
   Genes: Tepidimicrobiaceae_MAG_09__testmultiplegenomes.RAST.CDS.2196 or Tepidimicrobiaceae_MAG_09__testmultiplegenomes.RAST.CDS.1496

12. acyl-[acyl-carrier-protein] synthetase  (n-C16:1)
   acyl carrier protein + ATP + Hexadecenoate (n-C16:1) => AMP + cis-hexadec-9-enoyl-[acyl-carrier protein] (n-C16:1) + Diphosphate  (cytosol)
   Genes: Tepidimicrobiaceae_MAG_09__testmultiplegenomes.RAST.CDS.2196 or Tepidimicrobiaceae_MAG_09__testmultiplegenomes.RAST.CDS.1496

13. acyl-[acyl-carrier-protein] synthetase  (n-C12:0), EC 6.2.1.
   acyl carrier protein + ATP + laurate => AMP + Dodecanoyl-ACP (n-C12:0ACP) + Diphosphate  (cytosol)
   Genes: Tepidimicrobiaceae_MAG_09__testmultiplegenomes.RAST.CDS.2196 or Tepidimicrobiaceae_MAG_09__testmultiplegenomes.RAST.CDS.1496

14. 3-oxoacyl-[acyl-carrier-protein] synthase (n-C14:0), EC 2.3.1.86
   Dodecanoyl-ACP (n-C12:0ACP) + H+ + Malonyl-[acyl-carrier protein] => 3-Oxotetradecanoyl-[acyl-carrier protein] + acyl carrier protein + CO2  (cytosol)
   Genes: Tepidimicrobiaceae_MAG_09__testmultiplegenomes.RAST.CDS.2197

15. 3-oxoacyl-[acyl-carrier-protein] reductase (n-C14:0), EC 1.1.1.100, 2.3.1.-, 2.3.1.85
   3-Oxotetradecanoyl-[acyl-carrier protein] + H+ + NADPH <=> (R)-3-Hydroxytetradecanoyl-[acyl-carrier protein] + NADP+  (cytosol)
   Genes: Tepidimicrobiaceae_MAG_09__testmultiplegenomes.RAST.CDS.2195

16. 3-hydroxyacyl-[acyl-carrier-protein] dehydratase (n-C14:0), EC 2.3.1.-, 2.3.1.85, 2.3.1.86
   (R)-3-Hydroxytetradecanoyl-[acyl-carrier protein] => H2O + trans-Tetradec-2-enoyl-[acyl-carrier protein]  (cytosol)

17. enoyl-[acyl-carrier-protein] reductase (NADH) (n-C14:0), EC 2.3.1.-
   H+ + NADH + trans-Tetradec-2-enoyl-[acyl-carrier protein] => Myristoyl-ACP (n-C14:0ACP) + NAD+  (cytosol)
   Genes: Tepidimicrobiaceae_MAG_09__testmultiplegenomes.RAST.CDS.2193

18. 3-oxoacyl-[acyl-carrier-protein] synthase (n-C16:0), EC 2.3.1.86
   H+ + Malonyl-[acyl-carrier protein] + Myristoyl-ACP (n-C14:0ACP) => 3-Oxohexadecanoyl-[acyl-carrier protein] + acyl carrier protein + CO2  (cytosol)
   Genes: Tepidimicrobiaceae_MAG_09__testmultiplegenomes.RAST.CDS.2197

19. 3-oxoacyl-[acyl-carrier-protein] reductase (n-C16:0), EC 1.1.1.100, 2.3.1.-, 2.3.1.85
   3-Oxohexadecanoyl-[acyl-carrier protein] + H+ + NADPH <=> R-3-hydroxypalmitoyl-[acyl-carrier protein] + NADP+  (cytosol)
   Genes: Tepidimicrobiaceae_MAG_09__testmultiplegenomes.RAST.CDS.2195

20. 3-hydroxyacyl-[acyl-carrier-protein] dehydratase (n-C16:0), EC 2.3.1.-, 2.3.1.85, 2.3.1.86
   R-3-hydroxypalmitoyl-[acyl-carrier protein] => H2O + trans-Hexadec-2-enoyl-[acyl-carrier protein]  (cytosol)
   Genes: Tepidimicrobiaceae_MAG_09__testmultiplegenomes.RAST.CDS.2191

21. enoyl-[acyl-carrier-protein] reductase (NADH) (n-C16:0), EC 1.3.1.9
   H+ + NADH + trans-Hexadec-2-enoyl-[acyl-carrier protein] => NAD+ + Palmitoyl-ACP (n-C16:0ACP)  (cytosol)
   Genes: Tepidimicrobiaceae_MAG_09__testmultiplegenomes.RAST.CDS.2193

22. 3-oxoacyl-[acyl-carrier-protein] synthase (n-C18:0), EC 2.3.1.41
   H+ + Malonyl-[acyl-carrier protein] + Palmitoyl-ACP (n-C16:0ACP) => 3-Oxooctadecanoyl-[acyl-carrier protein] + acyl carrier protein + CO2  (cytosol)
   Genes: Tepidimicrobiaceae_MAG_09__testmultiplegenomes.RAST.CDS.2197

23. 3-oxoacyl-[acyl-carrier-protein] reductase (n-C18:0), EC 1.1.1.100
   3-Oxooctadecanoyl-[acyl-carrier protein] + H+ + NADPH <=> (R)-3-Hydroxyoctadecanoyl-[acyl-carrier protein] + NADP+  (cytosol)
   Genes: Tepidimicrobiaceae_MAG_09__testmultiplegenomes.RAST.CDS.2195

24. 3-hydroxyacyl-[acyl-carrier-protein] dehydratase (n-C18:0), EC 2.3.1.-, 4.2.1.-, 4.2.1.61
   (R)-3-Hydroxyoctadecanoyl-[acyl-carrier protein] => H2O + trans-octadec-2-enoyl-[acyl-carrier protein]  (cytosol)
   Genes: Tepidimicrobiaceae_MAG_09__testmultiplegenomes.RAST.CDS.2191

25. enoyl-[acyl-carrier-protein] reductase (NADH) (n-C18:0), EC 1.3.1.9
   H+ + NADH + trans-octadec-2-enoyl-[acyl-carrier protein] => NAD+ + Octadecanoyl-ACP (n-C18:0ACP)  (cytosol)
   Genes: Tepidimicrobiaceae_MAG_09__testmultiplegenomes.RAST.CDS.2193

26. acyl-[acyl-carrier-protein] synthetase  (n-C10:0), EC 6.2.1.20
   acyl carrier protein + ATP + Decanoate (n-C10:0) => AMP + Decanoyl-ACP (n-C10:0ACP) + Diphosphate  (cytosol)
   Genes: Tepidimicrobiaceae_MAG_09__testmultiplegenomes.RAST.CDS.2196 or Tepidimicrobiaceae_MAG_09__testmultiplegenomes.RAST.CDS.1496

27. 3-oxoacyl-[acyl-carrier-protein] synthase (n-C12:0), EC 2.3.1.86
   Decanoyl-ACP (n-C10:0ACP) + H+ + Malonyl-[acyl-carrier protein] => 3-Oxododecanoyl-[acyl-carrier protein] + acyl carrier protein + CO2  (cytosol)
   Genes: Tepidimicrobiaceae_MAG_09__testmultiplegenomes.RAST.CDS.2197

28. 3-oxoacyl-[acyl-carrier-protein] reductase (n-C12:0), EC 1.1.1.100, 2.3.1.-, 2.3.1.85
   3-Oxododecanoyl-[acyl-carrier protein] + H+ + NADPH <=> (R)-3-Hydroxydodecanoyl-[acyl-carrier protein] + NADP+  (cytosol)
   Genes: Tepidimicrobiaceae_MAG_09__testmultiplegenomes.RAST.CDS.2195

29. 3-hydroxyacyl-[acyl-carrier-protein] dehydratase (n-C12:0), EC 2.3.1.-, 2.3.1.85, 2.3.1.86
   (R)-3-Hydroxydodecanoyl-[acyl-carrier protein] => H2O + trans-Dodec-2-enoyl-[acyl-carrier protein]  (cytosol)
   Genes: Tepidimicrobiaceae_MAG_09__testmultiplegenomes.RAST.CDS.2191

30. enoyl-[acyl-carrier-protein] reductase (NADH) (n-C12:0), EC 2.3.1.-
   H+ + NADH + trans-Dodec-2-enoyl-[acyl-carrier protein] => Dodecanoyl-ACP (n-C12:0ACP) + NAD+  (cytosol)
   Genes: Tepidimicrobiaceae_MAG_09__testmultiplegenomes.RAST.CDS.2193

31. 3-oxoacyl-[acyl-carrier-protein] reductase (n-C4:0), EC 1.1.1.100
   Acetoacetyl-ACP + H+ + NADPH <=> (3R)-3-Hydroxyacyl-[acyl-carrier protein] + NADP+  (cytosol)
   Genes: Tepidimicrobiaceae_MAG_09__testmultiplegenomes.RAST.CDS.2195

32. 3-hydroxyacyl-[acyl-carrier-protein] dehydratase (n-C4:0), EC 4.2.1.58
   (3R)-3-Hydroxyacyl-[acyl-carrier protein] => But-2-enoyl-[acyl-carrier protein] + H2O  (cytosol)
   Genes: Tepidimicrobiaceae_MAG_09__testmultiplegenomes.RAST.CDS.2191

33. enoyl-[acyl-carrier-protein] reductase (NADH) (n-C4:0), EC 2.3.1.-
   But-2-enoyl-[acyl-carrier protein] + H+ + NADH => Butyryl-ACP (n-C4:0ACP) + NAD+  (cytosol)
   Genes: Tepidimicrobiaceae_MAG_09__testmultiplegenomes.RAST.CDS.2193

34. 3-oxoacyl-[acyl-carrier-protein] synthase (n-C6:0), EC 2.3.1.86
   Butyryl-ACP (n-C4:0ACP) + H+ + Malonyl-[acyl-carrier protein] => 3-Oxohexanoyl-[acyl-carrier protein] + acyl carrier protein + CO2  (cytosol)
   Genes: Tepidimicrobiaceae_MAG_09__testmultiplegenomes.RAST.CDS.2197

35. 3-oxoacyl-[acyl-carrier-protein] reductase (n-C6:0), EC 1.1.1.100, 2.3.1.-, 2.3.1.85
   3-Oxohexanoyl-[acyl-carrier protein] + H+ + NADPH <=> (R)-3-Hydroxyhexanoyl-[acyl-carrier protein] + NADP+  (cytosol)
   Genes: Tepidimicrobiaceae_MAG_09__testmultiplegenomes.RAST.CDS.2195

36. 3-hydroxyacyl-[acyl-carrier-protein] dehydratase (n-C6:0), EC 2.3.1.-, 2.3.1.85, 2.3.1.86
   (R)-3-Hydroxyhexanoyl-[acyl-carrier protein] => H2O + trans-Hex-2-enoyl-[acyl-carrier protein]  (cytosol)
   Genes: Tepidimicrobiaceae_MAG_09__testmultiplegenomes.RAST.CDS.2191

37. enoyl-[acyl-carrier-protein] reductase (NADH) (n-C6:0), EC 2.3.1.-
   H+ + NADH + trans-Hex-2-enoyl-[acyl-carrier protein] => Hexanoyl-ACP (n-C6:0ACP) + NAD+  (cytosol)
   Genes: Tepidimicrobiaceae_MAG_09__testmultiplegenomes.RAST.CDS.2193

38. 3-oxoacyl-[acyl-carrier-protein] synthase (n-C8:0), EC 2.3.1.86
   H+ + Hexanoyl-ACP (n-C6:0ACP) + Malonyl-[acyl-carrier protein] => 3-Oxooctanoyl-[acyl-carrier protein] + acyl carrier protein + CO2  (cytosol)
   Genes: Tepidimicrobiaceae_MAG_09__testmultiplegenomes.RAST.CDS.2197

39. 3-oxoacyl-[acyl-carrier-protein] reductase (n-C8:0), EC 1.1.1.100, 2.3.1.-, 2.3.1.85
   3-Oxooctanoyl-[acyl-carrier protein] + H+ + NADPH <=> (R)-3-Hydroxyoctanoyl-[acyl-carrier protein] + NADP+  (cytosol)
   Genes: Tepidimicrobiaceae_MAG_09__testmultiplegenomes.RAST.CDS.2195

40. 3-hydroxyacyl-[acyl-carrier-protein] dehydratase (n-C8:0), EC 2.3.1.-, 2.3.1.85, 2.3.1.86
   (R)-3-Hydroxyoctanoyl-[acyl-carrier protein] => H2O + trans-Oct-2-enoyl-[acyl-carrier protein]  (cytosol)
   Genes: Tepidimicrobiaceae_MAG_09__testmultiplegenomes.RAST.CDS.2191

41. enoyl-[acyl-carrier-protein] reductase (NADH) (n-C8:0), EC 2.3.1.-
   H+ + NADH + trans-Oct-2-enoyl-[acyl-carrier protein] => NAD+ + Octanoyl-ACP (n-C8:0ACP)  (cytosol)
   Genes: Tepidimicrobiaceae_MAG_09__testmultiplegenomes.RAST.CDS.2193

42. 3-oxoacyl-[acyl-carrier-protein] synthase (n-C10:0), EC 2.3.1.86
   H+ + Malonyl-[acyl-carrier protein] + Octanoyl-ACP (n-C8:0ACP) => 3-Oxodecanoyl-[acyl-carrier protein] + acyl carrier protein + CO2  (cytosol)
   Genes: Tepidimicrobiaceae_MAG_09__testmultiplegenomes.RAST.CDS.2197

43. 3-oxoacyl-[acyl-carrier-protein] reductase (n-C10:0), EC 1.1.1.100, 2.3.1.-, 2.3.1.85
   3-Oxodecanoyl-[acyl-carrier protein] + H+ + NADPH <=> (R)-3-Hydroxydecanoyl-[acyl-carrier protein] + NADP+  (cytosol)
   Genes: Tepidimicrobiaceae_MAG_09__testmultiplegenomes.RAST.CDS.2195

44. 3-hydroxyacyl-[acyl-carrier-protein] dehydratase (n-C10:0), EC 2.3.1.-, 2.3.1.85, 2.3.1.86
   (R)-3-Hydroxydecanoyl-[acyl-carrier protein] => H2O + trans-Dec-2-enoyl-[acyl-carrier protein]  (cytosol)

45. enoyl-[acyl-carrier-protein] reductase (NADH) (n-C10:0), EC 2.3.1.-
   H+ + NADH + trans-Dec-2-enoyl-[acyl-carrier protein] => Decanoyl-ACP (n-C10:0ACP) + NAD+  (cytosol)
   Genes: Tepidimicrobiaceae_MAG_09__testmultiplegenomes.RAST.CDS.2193

Subsystem: Fatty acid synthesis